Vitamins and Cofactor Biosynthesis in Vibrio genomosp F6 str FF 238
Subsystem of EMBL GEMs Vibrio genomosp F6 str FF 238, a genome-scale metabolic model of Vibrio genomosp F6 str FF 238. It holds 4 reactions and 2 genes.
The model file names no subsystems; reactions are grouped by the subsystem or pathway that their identifiers have in BiGG, VMH, KEGG or MetaCyc, so a group may be only a fragment of its pathway.

1. Acyl Carrier Protein Synthase, EC 3.6.1.-
   CoA + H2O -> 2 H+ + Pantetheine 4'-phosphate + Adenosine 3',5'-bisphosphate  (cytosol)
   Genes: WP_017053934.1

2. Hydroxymethylpyrimidine kinase (CTP)
   4-Amino-5-hydroxymethyl-2-methylpyrimidine + CTP -> 4-Amino-2-methyl-5-phosphomethylpyrimidine + CDP + H+  (cytosol)
   Genes: WP_017054462.1

3. Hydroxymethylpyrimidine kinase (UTP)
   4-Amino-5-hydroxymethyl-2-methylpyrimidine + UTP -> 4-Amino-2-methyl-5-phosphomethylpyrimidine + H+ + UDP  (cytosol)
   Genes: WP_017054462.1

4. Hydroxymethylpyrimidine kinase (GTP)
   4-Amino-5-hydroxymethyl-2-methylpyrimidine + GTP -> 4-Amino-2-methyl-5-phosphomethylpyrimidine + GDP + H+  (cytosol)
   Genes: WP_017054462.1

Genes: WP_017053934.1, WP_017054462.1